1765219.0 (lanl/friendlyNets): Galactose metabolism
Organism: Bifidobacterium eulemuris
12 reactions and 14 genes.
The model file names no subsystems; reactions are grouped by the subsystem or pathway that their identifiers have in BiGG, VMH, KEGG or MetaCyc, so a group may be only a fragment of its pathway.

reaction | equation | compartment | EC | gene rule | PMID
rxn00214_c0: UDPglucose 4-epimerase | UDP-glucose <-> UDP-galactose | cytosol | 5.1.3.2 | QOL31884.1 or QOL31854.1 or QOL32426.1 | -
rxn00358_c0: UDP-D-galactopyranose furanomutase | UDP-galactose <-> UDP-D-galacto-1,4-furanose | cytosol | 5.4.99.9 | QOL32489.1 | -
rxn00701_c0: UDPglucose:alpha-D-galactose-1-phosphate uridylyltransferase | UDP-glucose + D-Galactose 1-phosphate <-> UDP-galactose + Glucose-1-phosphate | cytosol | 2.7.7.12 | QOL31885.1 or QOL33242.1 | -
rxn06934_c0: Protein-N(pai)-phosphohistidine:sugar N(pai)-phosphotransferase | Dulcose + Protein N-pros-phosphohistidine <-> Protein histidine + Galactitol 1-phosphate | cytosol | 2.7.1.69 | QOL32525.1 | -
rxn03504_c0: N-Acetyl-D-galactosamine 6-phosphate amidohydrolase | N-Acetyl-D-galactosamine 6-phosphate + H2O <-> D-Galactosamine 6-phosphate + Acetate | cytosol | 3.5.1.25 | QOL32967.1 | -
rxn02596_c0: a-galactosidase (stachyose) | Stachyose + H2O -> Galactose + Melitose | cytosol | 3.2.1.22 | QOL32708.1 or QOL32718.1 or QOL32385.1 or QOL33232.1 | -
rxn00817_c0: melibiose galactohydrolase | H2O + Melibiose <-> D-Glucose + Galactose | cytosol | 3.2.1.22 | QOL32708.1 or QOL32718.1 or QOL32385.1 or QOL33232.1 | -
rxn00808_c0: ATP:D-galactose 1-phosphotransferase | ATP + Galactose -> ADP + H+ + D-Galactose 1-phosphate | cytosol | 2.7.1.6 | QOL32727.1 | -
rxn00355_c0: UTP:alpha-D-galactose-1-phosphate uridylyltransferase | D-Galactose 1-phosphate + UTP -> PPi + UDP-galactose | cytosol | 2.7.7.10 | QOL31885.1 or QOL33242.1 | -
rxn00818_c0: Raffinose galactohydrolase | Melitose + H2O -> Sucrose + Galactose | cytosol | 3.2.1.22 | QOL32708.1 or QOL32718.1 or QOL32385.1 or QOL33232.1 | -
rxn00575_c0: sucrose glucohydrolase | Sucrose + H2O -> D-Glucose + D-Fructose | cytosol | 3.2.1.10, 3.2.1.20, 3.2.1.48 | QOL32907.1 | -
rxn03838_c0: rxn03838 | Manninotriose + H2O -> Galactose + Melibiose | cytosol | 3.2.1.22 | QOL32708.1 or QOL32718.1 or QOL32385.1 or QOL33232.1 | -

Genes: QOL31884.1, QOL31854.1, QOL32426.1, QOL32907.1, QOL32489.1, QOL32525.1, QOL32708.1, QOL32718.1, QOL32385.1, QOL33232.1, QOL31885.1, QOL33242.1, QOL32967.1, QOL32727.1